output_orthofinder_from_ec042 (PaulineGHG/aucomana): CDP-diacylglycerol biosynthesis I
Organism: an organism or community that the file does not name
4 reactions and 4 genes.

1. glycerol-3-phosphate dehydrogenase
   glycerone phosphate + NAD(P)H + H+ -> sn-glycerol 3-phosphate + NAD(P)+  (cytosol)
   Genes: c4430

2. glycerol-3-phosphate acyltransferase
   an acyl-CoA + sn-glycerol 3-phosphate -> a 1-acyl-sn-glycerol 3-phosphate + CoA  (cytosol)
   Genes: c5011

3. 1-acyl-glycerol-3-phosphate acyltransferase
   an acyl-CoA + a 1-acyl-sn-glycerol 3-phosphate -> a 1,2-diacyl-sn-glycerol 3-phosphate + CoA  (cytosol)
   Genes: c3758

4. phosphatidate cytidylyltransferase
   H+ + CTP + a 1,2-diacyl-sn-glycerol 3-phosphate -> a CDP-diacylglycerol + diphosphate  (cytosol)
   Genes: c0212